One subsystem of Homo sapiens (matthiaskoenig/cy3sbml), a genome-scale metabolic model of Homo sapiens: 5 reactions and 8 genes.

1. Glycine hydroxymethyltransferase, reversible, EC 2.1.2.1
   L-Serine + 5,6,7,8-Tetrahydrofolate ⇌ Glycine + H2O + 5,10-Methylenetetrahydrofolate  (cytosol)
   Genes: SHMT1

2. Dimethylglycine dehydrogenase, mitochondrial
   N,N-Dimethylglycine + FAD + H2O → FADH2 + Formaldehyde + Sarcosine  (mitochondria)
   Genes: DMGDH

3. Betaine-homocysteine S-methyltransferase, EC 2.1.1.5
   Glycine betaine + L-Homocysteine → N,N-Dimethylglycine + L-Methionine  (cytosol)
   Genes: BHMT or BHMT2

4. Aldose reductase, EC 1.2.1.19, 1.2.1.23, 1.2.1.49
   H2O + Methylglyoxal + NADP+ → 2 H+ + NADPH + Pyruvate  (cytosol)
   Genes: AKR1B1

5. 5 aminolevulinate synthase, EC 2.3.1.37
   Glycine + H+ + Succinyl-CoA → 5-Amino-4-oxopentanoate + CO2 + CoA  (mitochondria)
   Genes: ALAS1 or GCAT or ALAS2

Genes: SHMT1, DMGDH, BHMT, BHMT2, AKR1B1, ALAS1, GCAT, ALAS2

Subsystem: Glycine, Serine, and Threonine Metabolism